Propanoate metabolism in Mycoplasmoides pneumoniae MAC
Subsystem of 1263835.4 (emmamglass/PATHGENN), a genome-scale metabolic model of Mycoplasmoides pneumoniae MAC. It holds 3 reactions and 3 genes.
The model file names no subsystems; reactions are grouped by the subsystem or pathway that their identifiers have in BiGG, VMH, KEGG or MetaCyc, so a group may be only a fragment of its pathway.
The model names genes by KEGG entries, such as mpn:MPN674. These are probably homologs, not this organism's own genes.

1. 2-Hydroxybutyrate:NAD+ oxidoreductase, EC 1.1.1.27
   2-Hydroxybutyrate + NAD ⇌ 2-Oxobutyrate + NADH + H+  (cytosol)
   Genes: mpn:MPN674

2. PTAALT-RXN, EC 2.3.1.-, 2.3.1.222, 2.3.1.8
   Propionyl-CoA + Phosphate ⇌ Propionyl phosphate + CoA  (cytosol)
   Genes: mpj:MPNE_0501

3. ATP:propanoate phosphotransferase, EC 2.7.2.1, 2.7.2.15
   Propionate + ATP ⇌ ADP + Propionyl phosphate  (cytosol)
   Genes: mpm:MPNA5330

Genes: mpn:MPN674, mpj:MPNE_0501, mpm:MPNA5330